AGORA2 Escherichia coli KTE103: Pyrimidine catabolism
Organism: Escherichia coli KTE103
16 reactions and 19 genes.

1. ATP:2-deoxy-5-hydroxymethylcytidine-5-diphosphate phosphotransferase (2DOHMC5DPT)
   2-Deoxy-5-hydroxymethylcytidine-5-diphosphate + ATP <-> 2-Deoxy-5-hydroxymethylcytidine-5-triphosphate + ADP  (cytosol)
   Genes: WP_000963837.1

2. Cytosine Deaminase (CSND), EC 3.5.4.1
   cytosine + H2O + H+ -> Ammonium + uracil  (cytosol)
   Genes: WP_001301240.1 or A1WQ_RS19485

3. Pyrimidine-Nucleoside Phosphorylase (Uracil) (PYNP2r), EC 2.4.2.2, 2.4.2.3
   phosphate + Uridine <-> alpha-D-Ribose 1-phosphate + uracil  (cytosol)
   Genes: A1WQ_RS01030 or WP_000045180.1

4. dCTP aminohydrolase (dUMP-forming) (DCTPAH)
   dCTP + 2 H2O -> dUMP + Ammonium + Diphosphate  (cytosol)
   Genes: WP_000553555.1 or A1WQ_RS09845

5. 5-Nucleotidase (dUMP) (NTD1), EC 3.1.3.5, 3.1.3.89
   dUMP + H2O -> Deoxyuridine + phosphate  (cytosol)
   Genes: A1WQ_RS18810 or A1WQ_RS06545

6. Dihydropyrimidinase (5, 6-Dihydrouracil) (DHPM1), EC 3.5.2.2
   5,6-dihydrouracil + H2O -> N-carbamoyl-beta-alaninate + H+  (cytosol)
   Genes: A1WQ_RS22250 or A1WQ_RS24160

7. Dihydropyrimidinase (Dihydrothymine) (DHPM2), EC 3.5.2.2
   5,6-dihydrothymine + H2O -> 3-Ureidoisobutyrate + H+  (cytosol)
   Genes: A1WQ_RS24160 or A1WQ_RS22250

8. DUTP Diphosphatase (DUTPDP), EC 3.6.1.-, 3.6.1.23, 3.6.1.9
   dUTP + H2O -> dUMP + H+ + Diphosphate  (cytosol)
   Genes: (WP_000976070.1 or A1WQ_RS01950) or (WP_001295291.1 or A1WQ_RS04700 or WP_001281927.1)

9. 5-Methylcytosine aminohydrolase (MCSNAH1r), EC 3.5.4.1
   5-Methylcytosine + H2O + H+ -> Ammonium + Thymine  (cytosol)
   Genes: WP_001301240.1 or A1WQ_RS19485

10. Thymidine Phosphorylase (TMDPP), EC 2.4.2.2, 2.4.2.4
   phosphate + Thymidine <-> 2-Deoxy-D-ribose 1-phosphate + Thymine  (cytosol)
   Genes: WP_000477797.1 or A1WQ_RS20995

11. 5-Nucleotidase (UMP) (NTD2), EC 3.1.3.5
   H2O + UMP -> phosphate + Uridine  (cytosol)
   Genes: A1WQ_RS18810

12. 5-Nucleotidase (dCMP) (NTD3), EC 3.1.3.5, 3.1.3.89
   dCMP + H2O -> Deoxycytidine + phosphate  (cytosol)
   Genes: A1WQ_RS18810

13. Deoxycytidine Deaminase (DCYTD), EC 3.5.4.5
   Deoxycytidine + H2O + H+ -> Deoxyuridine + Ammonium  (cytosol)
   Genes: (A1WQ_RS09845 or WP_000553555.1) or A1WQ_RS18575

14. 5-Nucleotidase (CMP) (NTD4), EC 3.1.3.5, 3.1.3.91
   CMP + H2O -> Cytidine + phosphate  (cytosol)
   Genes: A1WQ_RS18810

15. Cytidine Deaminase (CYTD), EC 3.5.4.5
   Cytidine + H2O + H+ -> Ammonium + Uridine  (cytosol)
   Genes: (WP_000553555.1 or A1WQ_RS09845) or A1WQ_RS18575

16. 5-Nucleotidase (dTMP) (NTD5), EC 3.1.3.35, 3.1.3.5, 3.1.3.89
   dTMP + H2O -> phosphate + Thymidine  (cytosol)
   Genes: A1WQ_RS18810